KBase model GCF_001767275.1: Glyoxylate and dicarboxylate metabolism
Organism: Pediococcus acidilactici
6 reactions and 5 genes.
The model file names no subsystems; reactions are grouped by the subsystem or pathway that their identifiers have in BiGG, VMH, KEGG or MetaCyc, so a group may be only a fragment of its pathway.

1. (R)-Glycerate:NAD+ oxidoreductase (rxn01280_c0), EC 1.1.1.60
   NAD + Glycerate <=> NADH + H+ + Tartronate semialdehyde  (cytosol)
   Genes: A4V11_RS08565

2. (R)-Glycerate:NADP+ oxidoreductase (rxn01281_c0), EC 1.1.1.60
   NADP + Glycerate <=> NADPH + H+ + Tartronate semialdehyde  (cytosol)
   Genes: A4V11_RS08565

3. hydrogen-peroxide:hydrogen-peroxide oxidoreductase (rxn00006_c0), EC 1.11.1.21, 1.11.1.6
   2 H2O2 => 2 H2O + O2  (cytosol)
   Genes: A4V11_RS07345 and A4V11_RS02565

4. 4-hydroxy-2-oxoglutarate glyoxylate-lyase (pyruvate-forming) (rxn00328_c0), EC 4.1.3.16, 4.1.3.42
   4-Hydroxy-2-oxoglutarate <=> Pyruvate + Glyoxalate  (cytosol)
   Genes: A4V11_RS00280

5. 2-Phosphoglycolate phosphohydrolase (rxn00980_c0), EC 3.1.3.18
   H2O + 2-Phosphoglycolate => Phosphate + Glycolate  (cytosol)
   Genes: A4V11_RS05360

6. hydroxypyruvate carboxy-lyase (glycolaldehyde-forming) (rxn01014_c0), EC 4.1.1.40
   CO2 + Glycolaldehyde => H+ + Hydroxypyruvate  (cytosol)

Genes: A4V11_RS08565, A4V11_RS07345, A4V11_RS02565, A4V11_RS00280, A4V11_RS05360